pentose phosphate pathway (non-oxidative branch) II in an organism or community that the file does not name
Subsystem of output_orthofinder_from_IAI1 (PaulineGHG/aucomana), a genome-scale metabolic model of an organism or community that the file does not name. It holds 5 reactions and 7 genes.

- D-sedoheptulose 1,7-bisphosphate <=> glycerone phosphate + D-erythrose 4-phosphate in the cytosol. fructose-bisphosphate aldolase, class II, encoded by (c3503) or (c2623).
- D-erythrose 4-phosphate + D-xylulose 5-phosphate <=> β-D-fructofuranose 6-phosphate + D-glyceraldehyde 3-phosphate in the cytosol. transketolase 2, thiamin-binding, encoded by (c2990 and c4759) or (c3520).
- D-sedoheptulose 7-phosphate + D-glyceraldehyde 3-phosphate <=> D-ribose 5-phosphate + D-xylulose 5-phosphate in the cytosol. transketolase 2, thiamin-binding, encoded by (c2990 and c4759) or (c3520).
- D-ribose 5-phosphate <=> D-ribulose 5-phosphate in the cytosol. ribose 5-phosphate isomerase, constitutive, encoded by c3495.
- D-ribulose 5-phosphate <=> D-xylulose 5-phosphate in the cytosol. D-ribulose-5-phosphate 3-epimerase, encoded by c4156.